Fructose and mannose metabolism in Erysipelotrichaceae bacterium sp. 3_1_53
Subsystem of AGORA 1.03 Erysipelotrichaceae bacterium sp. 3_1_53, a genome-scale metabolic model of Erysipelotrichaceae bacterium sp. 3_1_53. It holds 11 reactions and 38 genes.

1. D-Fructose 1-Phosphate D-Glyceraldehyde-3-Phosphate-Lyase, EC 4.1.2.13
   D-Fructose 1-phosphate <-> Dihydroxyacetone phosphate + D-Glyceraldehyde  (cytosol)
   Genes: (658659.3.peg.2662 and 658659.3.peg.3573 and 658659.3.peg.3574) or 658659.3.peg.3020 or 658659.3.peg.4248 or 658659.3.peg.4277 or 658659.3.peg.4560 or (658659.3.peg.738 and 658659.3.peg.739) or 658659.3.peg.912

2. Rhamnulose-1-phosphate aldolase, EC 4.1.2.19
   L-Rhamnulose 1-phosphate <-> Dihydroxyacetone phosphate + (S)-lactaldehyde  (cytosol)
   Genes: 658659.3.peg.508 or 658659.3.peg.886

3. GDP-L-Fucose Synthase, EC 1.1.1.271
   GDP-4-dehydro-6-deoxy-alpha-D-mannose(2-) + H+ + NADPH -> GDP-L-fucose(2-) + NADP+  (cytosol)
   Genes: 658659.3.peg.3773

4. mannitol-1-phosphate 5-dehydrogenase, EC 1.1.1.17
   D-Mannitol 1-phosphate + NAD+ <-> D-Fructose 6-phosphate + H+ + NADH  (cytosol)
   Genes: 658659.3.peg.2644 or (658659.3.peg.2667 and 658659.3.peg.2668) or 658659.3.peg.408 or 658659.3.peg.4409 or 658659.3.peg.789

5. Mannose-6-Phosphate Isomerase, EC 5.3.1.8
   D-Mannose 6-phosphate <-> D-Fructose 6-phosphate  (cytosol)
   Genes: 658659.3.peg.1850 or 658659.3.peg.2403 or (658659.3.peg.3243 and 658659.3.peg.3754) or 658659.3.peg.4540 or 658659.3.peg.744 or 658659.3.peg.793

6. sorbitol-6-phosphate dehydrogenase, EC 1.1.1.140
   NAD+ + D-Sorbitol 6-phosphate <-> D-Fructose 6-phosphate + H+ + NADH  (cytosol)
   Genes: (658659.3.peg.2767 and 658659.3.peg.2768) or 658659.3.peg.4408

7. Mannose-1-Phosphate Guanylyltransferase (GDP), EC 2.7.7.22
   GDP + H+ + D-Mannose 1-phosphate -> GDP-alpha-D-mannose(2-) + phosphate  (cytosol)
   Genes: 658659.3.peg.3776

8. Phosphomannomutase, EC 5.4.2.8
   D-Mannose 1-phosphate <-> D-Mannose 6-phosphate  (cytosol)
   Genes: 658659.3.peg.3777 or (658659.3.peg.3870 and 658659.3.peg.3871)

9. D-Sorbitol Dehydrogenase (D-Fructose Producing), EC 1.1.1.14, 1.1.1.15
   NAD+ + D-glucitol -> D-Fructose + H+ + NADH  (cytosol)
   Genes: 658659.3.peg.4278 or 658659.3.peg.4287

10. xylose isomerase, EC 5.3.1.5
   D-glucose <-> D-Fructose  (cytosol)
   Genes: 658659.3.peg.759 and 658659.3.peg.760

11. L-sorbose 1-phosphate reductase
   NADPH + L-Sorbose 1-phosphate <-> NADP+ + D-Sorbitol 6-phosphate  (cytosol)
   Genes: 658659.3.peg.3137

Genes: 658659.3.peg.2662, 658659.3.peg.3573, 658659.3.peg.3574, 658659.3.peg.3020, 658659.3.peg.4248, 658659.3.peg.4277, 658659.3.peg.4560, 658659.3.peg.738, 658659.3.peg.739, 658659.3.peg.912, 658659.3.peg.3773, 658659.3.peg.2644, 658659.3.peg.2667, 658659.3.peg.2668, 658659.3.peg.408, 658659.3.peg.4409, 658659.3.peg.789, 658659.3.peg.3776, 658659.3.peg.1850, 658659.3.peg.2403, 658659.3.peg.3243, 658659.3.peg.3754, 658659.3.peg.4540, 658659.3.peg.744, 658659.3.peg.793, 658659.3.peg.3777, 658659.3.peg.3870, 658659.3.peg.3871, 658659.3.peg.508, 658659.3.peg.886, 658659.3.peg.4278, 658659.3.peg.4287, 658659.3.peg.2767, 658659.3.peg.2768, 658659.3.peg.4408, 658659.3.peg.3137, 658659.3.peg.759, 658659.3.peg.760